AGORA2 Propionibacterium acnes KPA171202: Biotin metabolism
Organism: Propionibacterium acnes KPA171202
6 reactions and 5 genes.
Reactions are grouped by the subsystem they have in other AGORA2 strains.

1. 8-amino-7-oxononanoate synthase, EC 2.3.1.47
   L-alanine + H+ + Pimeloyl-CoA <-> 8-Amino-7-oxononanoate + CO2 + CoA  (cytoplasm)

2. adenosylmethionine-8-amino-7-oxononanoate transaminase, EC 2.6.1.62
   8-Amino-7-oxononanoate + S-Adenosyl-L-methionine <-> S-Adenosyl-4-methylthio-2-oxobutanoate + 7,8-Diaminononanoate  (cytoplasm)
   Genes: 267747.3.1002.peg

3. dethiobiotin synthase, EC 6.3.3.3
   ATP + CO2 + 7,8-Diaminononanoate -> ADP + Dethiobiotin + 3 H+ + phosphate  (cytoplasm)
   Genes: 267747.3.1003.peg

4. Biotin synthase, EC 2.8.1.6
   S-Adenosyl-L-methionine + Dethiobiotin + Sulfur -> Biotin + 5-Deoxyadenosine + H+ + L-methionine  (cytoplasm)
   Genes: 267747.3.1452.peg

5. 8-amino-7-oxononanoate synthase (pimeloyl-ACP), EC 2.3.1.47
   L-alanine + H+ + Pimeloyl-ACP <-> 8-Amino-7-oxononanoate + acyl carrier protein + CO2  (cytoplasm)
   Genes: 267747.1.peg.1824

6. biotin-carboxyl-carrier-protein:carbon-dioxide ligase (ADP-forming)
   Holocarboxylase (biotin covalent bound to Lys residue of apoC) + ATP + Bicarbonate -> ADP + Carboxybiotin-carboxyl-carrier protein + H+ + phosphate  (cytoplasm)
   Genes: g.580.peg.523 and g.580.peg.523

Genes: 267747.3.1002.peg, 267747.1.peg.1824, g.580.peg.523, 267747.3.1452.peg, 267747.3.1003.peg